FUM transport in Acinetobacter baumannii strain 470.1765
Subsystem of iCN718 strain model 470.1765, a genome-scale metabolic model of Acinetobacter baumannii strain 470.1765. It holds 3 reactions and 3 genes.

1. Fumarate reversible transport via symport
   Fumarate [extracellular space] + H+ [extracellular space] -> Fumarate [cytosol] + H+ [cytosol]
   Genes: ABAYE2858

2. Fumarate transport via proton symport (2 H)
   Fumarate [extracellular space] + 2 H+ [extracellular space] -> Fumarate [cytosol] + 2 H+ [cytosol]
   Genes: ABAYE1360 or ABAYE1202

3. Succinate:fumarate antiporter
   Fumarate [extracellular space] + Succinate [cytosol] -> Fumarate [cytosol] + Succinate [extracellular space]